Pathway: Vitamin B6 metabolism - Helicobacter pylori F30
KEGG pathway hpf00750
Organism: Helicobacter pylori F30 (Prokaryotes > Bacteria > Campylobacterota > Helicobacter)
Projected from a reference pathway through KEGG orthologs, so not all of it need apply to this organism.
Class: Metabolism > Metabolism of cofactors and vitamins

## Reactions
O-Phospho-4-hydroxy-L-threonine => 2-Amino-3-oxo-4-phosphonooxybutyrate. O-Phospho-4-hydroxy-L-threonine + NAD+ <=> 2-Amino-3-oxo-4-phosphonooxybutyrate + NADH + H+ (R05681, EC 1.1.1.262). Catalysed by 4-hydroxythreonine-4-phosphate dehydrogenase: pdxA (HPF30_1474).
2-Amino-3-oxo-4-phosphonooxybutyrate => 3-Amino-2-oxopropyl phosphate. 2-Amino-3-oxo-4-phosphonooxybutyrate <=> 3-Amino-2-oxopropyl phosphate + CO2 (R07406, EC 1.1.1.262). Catalysed by 4-hydroxythreonine-4-phosphate dehydrogenase: pdxA.
3-Amino-2-oxopropyl phosphate => Pyridoxine phosphate. 3-Amino-2-oxopropyl phosphate + 1-Deoxy-D-xylulose 5-phosphate <=> Pyridoxine phosphate + Orthophosphate + 2 H2O (R05838, EC 2.6.99.2). Catalysed by pyridoxine 5-phosphate synthase: pdxJ (HPF30_1473).
O-Phospho-4-hydroxy-L-threonine => 4-Hydroxy-L-threonine. O-Phospho-4-hydroxy-L-threonine + H2O <=> 4-Hydroxy-L-threonine + Orthophosphate (R05086, EC 4.2.3.1). Catalysed by threonine synthase: thrC (HPF30_1178).
